Reactions with no subsystem in an organism or community that the file does not name (part 3 of 3)
Subsystem of 378_genome (pavan-kumar-s/community_modelling), a genome-scale metabolic model of an organism or community that the file does not name. It holds 446 reactions and 89 genes.

- fa11coa + 1-isoheptadecanoyl-sn-glycerol 3-phosphate → H+ + CoA + 1,2-diisoheptadecanoyl-sn-glycerol 3-phosphate in the cytosol. isoheptadecanoyl-1-acylglycerol-3-phosphate O-acyltransferase (EC 2.3.1.51), no gene assigned.
- CTP + 1,2-diisoheptadecanoyl-sn-glycerol 3-phosphate ⇌ H+ + PPi + CDP-1,2-diisoheptadecanoylglycerol in the cytosol. isoheptadecanoyl-phosphatidate cytidylyltransferase (EC 2.7.7.41), no gene assigned.
- Glycerol-3-phosphate + CDP-1,2-diisoheptadecanoylglycerol ⇌ CMP + Diisoheptadecanoylphosphatidylglycerophosphate in the cytosol. isoheptadecanoyl-CDPdiacylglycerol:sn-glycerol-3-phosphate 3-phosphatidyltransferase (EC 2.7.8.5), no gene assigned.
- H2O + Diisoheptadecanoylphosphatidylglycerophosphate → H+ + Phosphate + Diisoheptadecanoylphosphatidylglycerol in the cytosol. isoheptadecanoyl-Phosphatidylglycerophosphate phosphohydrolase (EC 3.1.3.27), no gene assigned.
- Glycerol-3-phosphate + fa12coa → CoA + 1-anteisoheptadecanoyl-sn-glycerol 3-phosphate in the cytosol. anteisoheptadecanoyl-glycerol-3-phosphate O-acyltransferase (EC 2.3.1.15), no gene assigned.
- fa12coa + 1-anteisoheptadecanoyl-sn-glycerol 3-phosphate → H+ + CoA + 1,2-dianteisoheptadecanoyl-sn-glycerol 3-phosphate in the cytosol. anteisoheptadecanoyl-1-acylglycerol-3-phosphate O-acyltransferase (EC 2.3.1.51), no gene assigned.
- CTP + Glycerol-3-phosphate ⇌ PPi + CDPglycerol in the cytosol. CTP:sn-glycerol-3-phosphate cytidylyltransferase (EC 2.7.7.39), no gene assigned.
- 24 CDPglycerol + Diglucosyl-1,2 diisohexadecanoylglycerol ⇌ 24 H+ + 24 CMP + Isohexadecanoyllipoteichoic acid (n=24), linked, unsubstituted in the cytosol. isohexadecanoyl-lipoteichoic acid synthesis (n=24), linked, unsubstituted (EC 2.7.8.12), no gene assigned.
- H2O + Phosphoethanolamine → Phosphate + Aminoethanol in the cytosol. Phosphoethanolamine phosphohydrolase (EC 3.1.3.75), no gene assigned.
- H+ + NADH + 2-Demethylmenaquinone 8 → NAD + 2-Demethylmenaquinol 8 in the cytosol. quinone reductase (EC 1.6.5.2), no gene assigned.
- H+ + NADH + beta D-Galactose ⇌ NAD + Dulcose in the cytosol. galactitol:NAD+ 1-oxidoreductase (EC 1.1.1.21, 1.1.1.139), no gene assigned.
- H+ + NADPH + beta D-Galactose ⇌ NADP + Dulcose in the cytosol. galactitol:NADP+ 1-oxidoreductase (EC 1.1.1.21, 1.1.1.139), no gene assigned.
- NADP + Deoxycholate ⇌ H+ + NADPH + (5beta,12alpha)-12-hydroxy-3-oxocholan-24-oate in the cytosol. 3alpha-hydroxycholanate dehydrogenase (NADP+) utilizing DCA (EC 1.1.1.392), no gene assigned.
- NAD + L-Lyxitol ⇌ H+ + NADH + L-Arabinose in the cytosol. L-Arabitol:NAD+ 1-oxidoreductase (EC 1.1.1.21, 1.1.1.139), no gene assigned.
- L-Arabinose [extracellular space] + H+ [extracellular space] ⇌ H+ [cytosol] + L-Arabinose [cytosol]. L-arabinose transport via proton symport, encoded by NODE_1_569728_571260 or NODE_2_702503_703567 or NODE_3_875130_873703.
- L-Arabinose [cytosol] + H+ [extracellular space] → H+ [cytosol] + L-Arabinose [extracellular space]. L-arabinose transport via proton antiport (periplasm), encoded by NODE_1_569728_571260 or NODE_2_702503_703567 or NODE_3_875130_873703.
- H2O [cytosol] + ATP [cytosol] + L-Arabinose [extracellular space] → H+ [cytosol] + ADP [cytosol] + Phosphate [cytosol] + L-Arabinose [cytosol]. L-arabinose transport via ABC system, encoded by NODE_1_189017_190075.
- NAD + L-Lyxitol ⇌ H+ + NADH + L-Lyxulose in the cytosol. L-arabinitol:NAD+ 4-oxidoreductase (L-xylulose-forming) (EC 1.1.1.12), no gene assigned.
- ATP + Ala-Ala + UDP-N-acetylmuramoyl-L-alanyl-D-glutamyl-L-lysine → H+ + ADP + Phosphate + UDP-N-acetylmuramoyl-L-alanyl-D-glutamyl-L-lysyl-D-alanyl-D-alanine in the cytosol. UDP-N-acetylmuramoyl-L-alanyl-D-glutamyl-L-lysine:alanyl-D-alanine ligase (ADP-forming) (EC 6.3.2.10), no gene assigned.
- H+ [extracellular space] + Uracil [extracellular space] ⇌ H+ [cytosol] + Uracil [cytosol]. Uracil permease (EC 2.A.40.-.-), no gene assigned.
- Phosphate + Uridine ⇌ Uracil + Ribose 1-phosphate in the cytosol. Uridine:phosphate alpha-D-ribosyltransferase (EC 2.4.2.2, 2.4.2.3), no gene assigned.
- Ribose 1-phosphate + 5-FU ⇌ Phosphate + 5-Fluorouridine in the cytosol. 5-fluorouridine:phosphate alpha-D-ribosyltransferase (EC 2.4.2.2, 2.4.2.3), no gene assigned.
- ATP + L-Homoserine → H+ + ADP + O-Phospho-L-homoserine in the cytosol. ATP:L-homoserine O-phosphotransferase (EC 2.7.1.39), no gene assigned.
- H2O + D-glucose-6-phosphate → D-Glucose + Phosphate in the cytosol. D-Glucose-6-phosphate phosphohydrolase (EC 3.1.3.58, 3.1.3.9), no gene assigned.
- H2O + D-mannitol-1-phosphate → Phosphate + Sorbitol in the cytosol. Sorbitol-6-phosphate phosphohydrolase (EC 3.1.3.50), no gene assigned.
- H2O + HCN → Formamide in the cytosol. formamide hydro-lyase (cyanide-forming) (EC 4.2.1.66), no gene assigned.
- H2O + Formamide → NH3 + Formate in the cytosol. Formamide amidohydrolase (EC 3.5.1.49), no gene assigned.
- H2O + Nicotinamide ribonucleotide → NH3 + Nicotinate ribonucleotide in the cytosol. Nicotinamide-D-ribonucleotide amidohydrolase (EC 3.5.1.42), no gene assigned.
- H2O [cytosol] + ATP [cytosol] + BIOT [extracellular space] → H+ [cytosol] + ADP [cytosol] + Phosphate [cytosol] + BIOT [cytosol]. Biotin ABC transporter, no gene assigned.
- H2O + O2 + S-Sulfanylglutathione → 2 H+ + GSH + Sulfite in the cytosol. S-sulfanylglutathione:oxygen oxidoreductase (EC 1.13.11.18), no gene assigned.
- H+ + NADPH + (2E)-Octenoyl-CoA → NADP + Octanoyl-CoA in the cytosol. trans-Oct-2-enoyl-CoA reductase (EC 1.3.1.38), no gene assigned.
- H2O + 3-Phosphoglycerate → Phosphate + Glycerate in the cytosol. D-Glycerate-3-phosphate phosphohydrolase (EC 3.1.3.38), no gene assigned.
- ATP + Toxopyrimidine → H+ + ADP + 4-Amino-5-phosphomethyl-2-methylpyrimidine in the cytosol. ATP:4-amino-5-hydroxymethyl-2-methylpyrimidine 5-phosphotransferase (EC 2.7.1.49), no gene assigned.
- H+ + 4MOP + Lipoamide → CO2 + S-(3-Methylbutanoyl)-dihydrolipoamide-E in the cytosol. 4-methyl-2-oxopentanoate:[dihydrolipoyllysine-residue (2-methylpropanoyl)transferase] lipoyllysine 2-oxidoreductase (decarboxylating, acceptor-2-methylpropanoylating) (EC 1.2.4.4, 1.2.4.3), no gene assigned.
- ddca [cytosol] ⇌ ddca [extracellular space]. Fatty acid (dodecanoate) transport via facilitated irreversible diffusion (extracellular to periplasm), no gene assigned.
- NAD + CoA + Propanal ⇌ H+ + NADH + Propionyl-CoA in the cytosol. propanal:NAD+ oxidoreductase (CoA-acylating) (EC 1.2.1.87), no gene assigned.
- H+ [extracellular space] + Nicotinamide [extracellular space] ⇌ H+ [cytosol] + Nicotinamide [cytosol]. rxn11334, no gene assigned.
- NADPH + 5-10-Methenyltetrahydrofolate ⇌ NADP + 5-10-Methylenetetrahydrofolate in the cytosol. Methylenetetrahydrofolate dehydrogenase (NADP+) (EC 1.5.1.5), no gene assigned.
- H+ + NADPH + 5-10-Methylenetetrahydrofolate → NADP + 5-Methyltetrahydrofolate in the cytosol. 5-methyltetrahydrofolate:NADP+ oxidoreductase (EC 1.5.1.20, 1.1.1.171), no gene assigned.
- H+ [extracellular space] + N-Acetyl-D-glucosamine [extracellular space] ⇌ H+ [cytosol] + N-Acetyl-D-glucosamine [cytosol]. Transport of N-acetylglucosamine, extracellular, no gene assigned.
- NADP + (R)-1,2-Propanediol ⇌ H+ + NADPH + D-Lactaldehyde in the cytosol. Propane-1,2-diol:NAD+ 1-oxidoreductase (EC 1.1.1.21, 1.1.1.139), no gene assigned.
- H2O + AMP → Adenine + ribose-5-phosphate in the cytosol. AMP phosphoribohydrolase (EC 3.2.2.4), no gene assigned.
- ATP + ribose-5-phosphate → H+ + AMP + PRPP in the cytosol. 5-phosphoribose pyrophosphorylase (EC 2.7.6.1), no gene assigned.
- H2O + L-Glutamine + PRPP → H+ + L-Glutamate + PPi + 5-Phosphoribosylamine in the cytosol. 5-phosphoribosylamine:diphosphate phospho-alpha-D-ribosyltransferase (glutamate-amidating) (EC 2.4.2.14), no gene assigned.
- NADP + 1,2-Propanediol ⇌ H+ + NADPH + Lactaldehyde in the cytosol. Propane-1,2-diol:NAD+ 1-oxidoreductase (EC 1.1.1.21, 1.1.1.139), no gene assigned.
- NAD + Lactaldehyde ⇌ H+ + NADH + 2-Oxopropanal in the cytosol. Lactaldehyde:NAD+ 1-oxidoreductase (EC 1.1.1.21, 1.1.1.139), no gene assigned.
- NADP + Lactaldehyde ⇌ H+ + NADPH + 2-Oxopropanal in the cytosol. lactaldehyde:NADP+ oxidoreductase (EC 1.1.1.283), no gene assigned.
- NAD + L-Lactaldehyde ⇌ H+ + NADH + 2-Oxopropanal in the cytosol. Lactaldehyde:NAD+ 1-oxidoreductase (EC 1.1.1.21, 1.1.1.139), no gene assigned.
- Phosphoenolpyruvate [cytosol] + D-Fructose [extracellular space] → Pyruvate [cytosol] + D-fructose-1-phosphate [cytosol]. D-fructose transport via PEP:Pyr PTS, no gene assigned.
- Phosphoenolpyruvate [cytosol] + D-Fructose [extracellular space] → Pyruvate [cytosol] + D-fructose-6-phosphate [cytosol]. Fructose transport via PEP:Pyr PTS (f6p generating) (periplasm), no gene assigned.
- H+ [extracellular space] + L-Threonine [extracellular space] ⇌ H+ [cytosol] + L-Threonine [cytosol]. THRt2, no gene assigned.
- NAD + L-Threonine → H+ + NADH + L-2-Amino-acetoacetate in the cytosol. L-Threonine:NAD+ oxidoreductase (EC 1.1.1.103), no gene assigned.
- H2O + Taurocholate → Cholate + Taurine in the extracellular space. Taurocholate amidohydrolase (EC 3.5.1.74), no gene assigned.
- 3-Hydroxypropanoyl-CoA ⇌ H2O + Acrylyl-CoA in the cytosol. 3-Hydroxypropionyl-CoA hydro-lyase (EC 4.2.1.116), no gene assigned.
- NADH + Acrylyl-CoA → NAD + Propionyl-CoA in the cytosol. acryloyl-CoA reductase (EC 1.3.1.95), no gene assigned.
- 2 H+ + O2 + 2 NADH + Anthranilyl-CoA → H2O + 2 NAD + 2-Amino-5-oxo-cyclohex-1-enecarboxy-CoA in the cytosol. anthranilyl-CoA,NADH:oxygen oxidoreductase (de-aromatizing) (EC 1.14.13.40), no gene assigned.
- Glycerone-phosphate + D-Erythrose4-phosphate ⇌ Sedoheptulose 1,7-bisphosphate in the cytosol. SEDOBISALDOL-RXN (EC 4.1.2.13, 4.1.2.7), no gene assigned.
- H+ [extracellular space] + Melibiose [extracellular space] ⇌ H+ [cytosol] + Melibiose [cytosol]. melibiose transport in via symport, no gene assigned.
- H+ [extracellular space] + Inosine [extracellular space] ⇌ H+ [cytosol] + Inosine [cytosol]. INSt2r, no gene assigned.
- CoA [cytosol] ⇌ CoA [extracellular space]. CoA transporter (mitochondrial), irreversible, no gene assigned.
- Na+ [extracellular space] + Uridine [extracellular space] ⇌ Uridine [cytosol] + Na+ [cytosol]. uridine transport in via sodium symport, no gene assigned.
- H+ [extracellular space] + D-Ribose [extracellular space] ⇌ H+ [cytosol] + D-Ribose [cytosol]. ribose transport in via proton symporter, no gene assigned.
- NADP + 2,3-Dihydroxy-3-methylvalerate ⇌ H+ + NADPH + 2-Aceto-2-hydroxybutanoate in the cytosol. 2,3-dihydroxy-3-methylvalerate dehydrogenase (isomerizing) (EC 1.1.1.86, 1.1.1.89), no gene assigned.
- 2 H+ + NADPH + 1-Pyrroline-5-carboxylate → NADP + L-Proline in the cytosol. L-Proline:NADP+ 5-oxidoreductase (EC 1.5.1.2), no gene assigned.
- NADP + Pantoate ⇌ H+ + NADPH + 2-Dehydropantoate in the cytosol. (R)-Pantoate:NADP+ 2-oxidoreductase (EC 1.1.1.169), no gene assigned.
- ATP + 1,2-Diacyl-sn-glycerol ⇌ ADP + 1,2-diacyl-sn-glycerol 3-phosphate in the cytosol. ATP:1,2-diacylglycerol 3-phosphotransferase (EC 2.7.1.107), no gene assigned.
- CTP + 1,2-diacyl-sn-glycerol 3-phosphate ⇌ H+ + PPi + CDP-diacylglycerol in the cytosol. CTP:phosphatidate cytidyltransferase (EC 2.7.7.41), no gene assigned.
- NAD [extracellular space] ⇌ NAD [cytosol]. NAD transport, nuclear through pores, no gene assigned.
- 3-phosphoadenylylsulfate + trdrd → H+ + Adenosine 3-5-bisphosphate + Sulfite + trdox in the cytosol. adenosine 3',5'-bisphosphate,sulfite:oxidized-thioredoxin oxidoreductase (3'-phosphoadenosine-5'-phosphosulfate -forming) (EC 1.8.4.8), no gene assigned.
- H+ [extracellular space] + Adenosine [extracellular space] ⇌ H+ [cytosol] + Adenosine [cytosol]. ADNt2r, no gene assigned.
- H+ + H2O + FAD + D-Alanine → Pyruvate + NH3 + FADH2 in the cytosol. D-Amino acid dehydrogenase (EC 1.4.99.6), no gene assigned.
- CoA [cytosol] ⇌ CoA [extracellular space]. coenzyme A transport, nuclear, no gene assigned.
- H+ [extracellular space] + Guanosine [extracellular space] ⇌ H+ [cytosol] + Guanosine [cytosol]. Guanosine ion-coupled transport, no gene assigned.
- CO2 + H2O + 2 ATP + NH3 → 3 H+ + 2 ADP + Phosphate + Carbamoylphosphate in the cytosol. 6.3.4.16-RXN (EC 2.7.2.5), no gene assigned.
- Carbamoylphosphate + Ornithine ⇌ H+ + Phosphate + Citrulline in the cytosol. Carbamoyl-phosphate:L-ornithine carbamoyltransferase (EC 2.1.3.3), no gene assigned.
- ATP + CoA + Succinylbenzoate → H+ + AMP + PPi + Succinylbenzoyl-CoA in the cytosol. O-Succinylbenzoate:CoA ligase (AMP-forming) (EC 6.2.1.26), no gene assigned.
- H2O + Phosphocholine → Phosphate + Choline in the cytosol. Phosphocholine phosphohydrolase (EC 3.1.3.75), no gene assigned.
- H2O + 1,4-Dihydroxy-2-naphthoyl-CoA → H+ + CoA + 1-4-Dihydroxy-2-naphthoate in the cytosol. 1,4-dihydroxy-2-naphthoyl-CoA hydrolase (EC 3.1.2.28), no gene assigned.
- H+ + NADPH + 2-Demethylmenaquinone 8 → NADP + 2-Demethylmenaquinol 8 in the cytosol. quinone reductase (EC 1.6.5.2), no gene assigned.
- Na+ [extracellular space] + Cytidine [extracellular space] ⇌ Cytidine [cytosol] + Na+ [cytosol]. cytidine transport in via sodium symport, no gene assigned.
- 2 O2 + 2 Reduced flavoprotein + Irinotecan → 2 H2O + 2 Oxidized flavoprotein + NPC + Glutaral in the cytosol. rxn12029 (EC 1.14.14.1), no gene assigned.
- O2 + Reduced flavoprotein + DNTP → H2O + S + Oxidized flavoprotein + Paraoxon in the cytosol. Parathion,reduced-flavoprotein:oxygen oxidoreductase (EC 1.14.14.1), no gene assigned.
- H2O + O2 + S → H+ + Sulfite in the cytosol. Sulfur:oxygen oxidoreductase (EC 1.13.11.18), no gene assigned.
- H+ + Prephenate → CO2 + H2O + Phenylpyruvate in the cytosol. prephenate hydro-lyase (decarboxylating; phenylpyruvate-forming) (EC 4.2.1.51), no gene assigned.
- H+ + Phenylpyruvate → CO2 + alpha-Tolualdehyde in the cytosol. phenylpyruvate carboxy-lyase (phenylacetaldehyde-forming) (EC 4.1.1.43), no gene assigned.
- Chorismate ⇌ Isochorismate in the cytosol. Chorismate hydroxymutase (EC 5.4.4.2), no gene assigned.
- H+ [extracellular space] + Deoxyuridine [extracellular space] ⇌ H+ [cytosol] + Deoxyuridine [cytosol]. deoxyuridine transport in via proton symport (periplasm), no gene assigned.
- H+ + NADH + 2-demethylmenaquinone-6 → NAD + 2-[(2E,6E,10E,14E,18E)-3,7,11,15,19,23-hexamethyltetracosa-2,6,10,14,18,22-hexaen-1-yl]naphthalene-1,4-diol in the cytosol. quinone reductase (EC 1.6.5.2), no gene assigned.
- ATP + 2-Dehydro-3-deoxy-D-galactonate → H+ + ADP + 2-Dehydro-3-deoxy-D-galactonate 6-phosphate in the cytosol. ATP:2-dehydro-3-deoxy-galactonokinase (EC 2.7.1.178, 2.7.1.58), no gene assigned.
- H+ [extracellular space] + D-Galactonate [extracellular space] ⇌ H+ [cytosol] + D-Galactonate [cytosol]. D-galactonate transport via proton symport (periplasm), no gene assigned.
- H2O + Trehalose 6-phosphate → TRHL + Phosphate in the cytosol. Trehalose-6-phosphate phosphohydrolase (EC 3.1.3.12), no gene assigned.
- H2O + AMP → Adenine + alpha-D-Ribose 5-phosphate in the cytosol. AMP phosphoribohydrolase (EC 3.2.2.4), no gene assigned.
- H2O + D-glucose-6-phosphate → Phosphate + L-Inositol in the cytosol. myo-Inositol Synthesis (EC 3.1.3.25), no gene assigned.
- Crotonyl-CoA + FADH2 → H+ + FAD + Butyryl-CoA in the cytosol. Butanoyl-CoA:oxygen 2-oxidoreductase (EC 1.3.8.1), no gene assigned.
- Phosphate [extracellular space] + 2 H+ [extracellular space] ⇌ 2 H+ [cytosol] + Phosphate [cytosol]. phosphate reversible transport via symport (periplasm) (EC 2.A.20.-.-), no gene assigned.
- H2O + D-mannitol-1-phosphate → Phosphate + D-Mannitol in the cytosol. D-Mannitol-1-phosphate phosphohydrolase (EC 3.1.3.22), no gene assigned.
- ATP + CoA + Chenodiol → AMP + PPi + Chenodeoxycholoyl-CoA in the cytosol. Chenodeoxycholate:CoA ligase (AMP-forming) (EC 6.2.1.7, 6.2.1.29), no gene assigned.
- NAD + Chenodeoxycholoyl-CoA ⇌ 2 H+ + NADH + 3-dehydrochenodeoxycholoyl-CoA in the cytosol. 3-hydroxy bile acid-CoA-ester 3-dehydrogenase (EC 1.1.1.395), no gene assigned.
- NAD + Chenodiol → H+ + NADH + (3alpha,5beta)-3-hydroxy-7-oxocholan-24-oate in the cytosol. chenodeoxycholate dehydrogenase chenodeoxycholate dehydrogenase (EC 1.1.1.159), no gene assigned.
- H+ + NADPH + (3alpha,5beta)-3-hydroxy-7-oxocholan-24-oate → NADP + Ursodiol in the cytosol. 7-hydroxysteroid dehydrogenase (EC 1.1.1.201), no gene assigned.
- H+ [extracellular space] + Folate [extracellular space] ⇌ H+ [cytosol] + Folate [cytosol]. folate transport via proton simport, no gene assigned.
- O2 + Reduced flavoprotein + Codeine → H2O + Formaldehyde + Oxidized flavoprotein + Morphine in the cytosol. rxn11992 (EC 1.14.14.1), no gene assigned.
- Formaldehyde [cytosol] ⇌ Formaldehyde [extracellular space]. formaldehyde transport via diffusion (extracellular to periplasm), no gene assigned.
- O2 + Reduced flavoprotein + Morphine → H2O + Formaldehyde + Oxidized flavoprotein + Normorphine in the cytosol. rxn12032 (EC 1.14.14.1), no gene assigned.
- H2O [cytosol] + ATP [cytosol] + Zn2+ [extracellular space] → H+ [cytosol] + ADP [cytosol] + Phosphate [cytosol] + Zn2+ [cytosol]. zinc transport via ABC system (EC 3.A.1.15.-, 7.2.2.s), encoded by NODE_1_644433_646634 or NODE_1_1940598_1942076 or NODE_4_28175_30022.
- H2O [cytosol] + ATP [cytosol] + Zn2+ [cytosol] → H+ [cytosol] + ADP [cytosol] + Phosphate [cytosol] + Zn2+ [extracellular space]. Zn2+-exporting ATPase (EC 3.6.3.5, 7.2.2.j), encoded by NODE_1_644433_646634 or NODE_1_1940598_1942076 or NODE_4_28175_30022.
- Zn2+ [cytosol] + 2 H+ [extracellular space] ⇌ 2 H+ [cytosol] + Zn2+ [extracellular space]. zinc (Zn+2) transport out via proton antiport (periplasm), encoded by NODE_1_596174_599296 or NODE_1_815596_818553 or NODE_1_77199_74086 or NODE_1_1351423_1348361 or NODE_1_253184_256189 or NODE_3_830586_833555 or NODE_4_36063_39050.
- H2O [cytosol] + ATP [cytosol] + Putrescine [extracellular space] → H+ [cytosol] + ADP [cytosol] + Phosphate [cytosol] + Putrescine [cytosol]. putrescine transport via ABC system (EC 3.6.3.31), encoded by NODE_1_189017_190075.
- H+ + NADPH + Putrescine + L-Aspartate4-semialdehyde ⇌ H2O + NADP + (2S)-2-amino-5-[(3-aminopropyl)amino]pentanoate in the cytosol. carboxyspermidine:NADP+ oxidoreductase (EC 1.5.1.-, 1.5.1.43), no gene assigned.
- H+ + (2S)-2-amino-5-[(3-aminopropyl)amino]pentanoate → CO2 + Spermidine in the cytosol. carboxyspermidine carboxy-lyase (spermidine-forming) (EC 4.1.1.-, 4.1.1.96), no gene assigned.
- Putrescine [cytosol] + H+ [extracellular space] → H+ [cytosol] + Putrescine [extracellular space]. putrescine transport in via proton antiport, irreversible, no gene assigned.
- Putrescine [extracellular space] + H+ [extracellular space] → H+ [cytosol] + Putrescine [cytosol]. Transport of putrescine, extracellular, no gene assigned.
- H2O [cytosol] + ATP [cytosol] + L-Histidine [extracellular space] → H+ [cytosol] + ADP [cytosol] + Phosphate [cytosol] + L-Histidine [cytosol]. ATP phosphohydrolase (polar-amino-acid-importing) (EC 3.6.3.21), encoded by NODE_1_1754269_1753109.
- L-Histidine [extracellular space] + H+ [extracellular space] ⇌ H+ [cytosol] + L-Histidine [cytosol]. HISt2, encoded by NODE_1_1148862_1147612 or NODE_2_761654_760104.
- L-Histidine [cytosol] + H+ [extracellular space] → H+ [cytosol] + L-Histidine [extracellular space]. L-histidine transport in via proton antiport (vacuolar), encoded by NODE_1_1148862_1147612 or NODE_2_761654_760104.
- H2O [cytosol] + ATP [cytosol] + Co2+ [extracellular space] → H+ [cytosol] + ADP [cytosol] + Phosphate [cytosol] + Co2+ [cytosol]. Cobalt-ABC transport, encoded by NODE_4_28175_30022.
- H2O [cytosol] + ATP [cytosol] + Co2+ [cytosol] → H+ [cytosol] + ADP [cytosol] + Phosphate [cytosol] + Co2+ [extracellular space]. Cobalt (Co+2) ABC transporter (periplasm), encoded by NODE_4_28175_30022.
- Co2+ [cytosol] + 2 H+ [extracellular space] ⇌ 2 H+ [cytosol] + Co2+ [extracellular space]. cobalt (Co+2) transport out via proton antiport (periplasm), encoded by NODE_1_596174_599296 or NODE_1_815491_818556 or NODE_1_58225_59868.
- H2O [cytosol] + ATP [cytosol] + Ni2+ [extracellular space] → H+ [cytosol] + ADP [cytosol] + Phosphate [cytosol] + Ni2+ [cytosol]. nickel transport via ABC system (EC 3.6.3.24, 7.2.2.i), encoded by NODE_4_28175_30022.
- H2O [cytosol] + ATP [cytosol] + Ni2+ [cytosol] → H+ [cytosol] + ADP [cytosol] + Phosphate [cytosol] + Ni2+ [extracellular space]. Nickle (Ni+2) ABC transporter (periplasm), encoded by NODE_4_28175_30022.
- Ni2+ [cytosol] + 2 H+ [extracellular space] ⇌ 2 H+ [cytosol] + Ni2+ [extracellular space]. nickle (Ni+2) transport out via proton antiport (periplasm), encoded by NODE_1_596174_599296 or NODE_1_2274246_2272981.
- Na+ [extracellular space] + L-Glutamine [extracellular space] ⇌ L-Glutamine [cytosol] + Na+ [cytosol]. Na+ Glutamine symporter, encoded by NODE_2_611538_612869.
- H+ [extracellular space] + L-Glutamine [extracellular space] ⇌ H+ [cytosol] + L-Glutamine [cytosol]. L-glutamine reversible transport via proton symport, encoded by NODE_2_611538_612869.
- L-Glutamine [cytosol] + H+ [extracellular space] → H+ [cytosol] + L-Glutamine [extracellular space]. L-glutamine transport in via proton antiport (vacuolar), encoded by NODE_2_611538_612869.
- H2O [cytosol] + ATP [cytosol] + L-Glutamine [extracellular space] → H+ [cytosol] + ADP [cytosol] + Phosphate [cytosol] + L-Glutamine [cytosol]. rxn11101 (EC 3.6.3.21, 7.4.2.1), encoded by NODE_2_611538_612869.
- L-Glutamine + Chorismate → Pyruvate + H+ + L-Glutamate + Anthranilate in the cytosol. Chorismate pyruvate-lyase (amino-accepting) (EC 4.1.3.27), no gene assigned.
- H+ [cytosol] + L-Glutamine [cytosol] ⇌ H+ [extracellular space] + L-Glutamine [extracellular space]. glutamine nuclear transport via proton symport, no gene assigned.
- H+ [extracellular space] + L-Glutamine [extracellular space] ⇌ H+ [cytosol] + L-Glutamine [cytosol]. L-glutamine transport out via proton symport, vacuolar, no gene assigned.
- H2O [cytosol] + ATP [cytosol] + L-Cysteine [extracellular space] → H+ [cytosol] + ADP [cytosol] + Phosphate [cytosol] + L-Cysteine [cytosol]. ATP phosphohydrolase (polar-amino-acid-importing) (EC 3.6.3.21), encoded by NODE_3_788246_787590.
- H2O [cytosol] + ATP [cytosol] + L-Cysteine [cytosol] → H+ [cytosol] + ADP [cytosol] + Phosphate [cytosol] + L-Cysteine [extracellular space]. L-cysteine export via ABC system (cytoplasm to periplasm), encoded by NODE_3_788246_787590.
- H+ [extracellular space] + L-Cysteine [extracellular space] ⇌ H+ [cytosol] + L-Cysteine [cytosol]. L-cysteine reversible transport via proton symport, encoded by NODE_1_1351423_1348361.
- H+ [extracellular space] + L-Arginine [extracellular space] ⇌ H+ [cytosol] + L-Arginine [cytosol]. Arginine symporter, encoded by NODE_2_385918_387351 or NODE_2_761654_760104.
- L-Arginine [cytosol] + H+ [extracellular space] → H+ [cytosol] + L-Arginine [extracellular space]. L-arginine transport out via proton antiport (cytoplasm to periplasm), encoded by NODE_2_385918_387351 or NODE_2_761654_760104.
- H+ + L-Arginine → CO2 + Agmatine in the cytosol. L-arginine carboxy-lyase (agmatine-forming) (EC 4.1.1.19), no gene assigned.
- L-Lysine [cytosol] + H+ [extracellular space] → H+ [cytosol] + L-Lysine [extracellular space]. L-lysine transport out via proton antiport reversible, encoded by NODE_2_761654_760104.
- H+ [extracellular space] + L-Lysine [extracellular space] ⇌ H+ [cytosol] + L-Lysine [cytosol]. Lysine transporter, encoded by NODE_2_761654_760104.
- H+ [extracellular space] + L-Asparagine [extracellular space] ⇌ H+ [cytosol] + L-Asparagine [cytosol]. L-asparagine transport in via proton symport, encoded by NODE_1_2070083_2071273 or NODE_2_611538_612869.
- L-Asparagine [cytosol] + H+ [extracellular space] → H+ [cytosol] + L-Asparagine [extracellular space]. L-asparagine transport in via proton antiport (vacuolar), encoded by NODE_1_2070083_2071273 or NODE_2_611538_612869.
- H2O [cytosol] + ATP [cytosol] + Ca2+ [cytosol] → H+ [cytosol] + ADP [cytosol] + Phosphate [cytosol] + Ca2+ [extracellular space]. calcium efflux  via ABC system (EC 3.6.3.-, 3.6.3.8, 7.2.2.h), encoded by NODE_1_2291524_2294124 or NODE_4_28175_30022.
- H2O [cytosol] + ATP [cytosol] + Ca2+ [extracellular space] → H+ [cytosol] + ADP [cytosol] + Phosphate [cytosol] + Ca2+ [cytosol]. calcium transport via ABC system (EC 3.6.3.-), encoded by NODE_1_2291524_2294124 or NODE_4_28175_30022.
- H2O [cytosol] + ATP [cytosol] + Cd2+ [cytosol] → H+ [cytosol] + ADP [cytosol] + Phosphate [cytosol] + Cd2+ [extracellular space]. Cadmium-translocating P-type ATPase (EC 3.6.3.3, 3.6.3.46, 3.A.3.-.-), encoded by NODE_1_644433_646634 or NODE_1_2291521_2294175 or NODE_4_28310_30025.
- H+ [extracellular space] + Cd2+ [cytosol] ⇌ H+ [cytosol] + Cd2+ [extracellular space]. cadmium (Cd+2) transport out via proton antiport (periplasm), encoded by NODE_1_596174_599296 or NODE_1_815491_818556.
- H2O [cytosol] + ATP [cytosol] + Cd2+ [extracellular space] → H+ [cytosol] + ADP [cytosol] + Phosphate [cytosol] + Cd2+ [cytosol]. cadmium transport in via ABC system, encoded by NODE_1_644433_646634 or NODE_1_2291521_2294175 or NODE_4_28310_30025.
- H2O [cytosol] + ATP [cytosol] + Cu2+ [cytosol] → H+ [cytosol] + ADP [cytosol] + Phosphate [cytosol] + Cu2+ [extracellular space]. Copper-transporting ATPase (EC 3.6.3.-, 3.6.3.4, 3.A.3.-.-), encoded by NODE_1_644421_646625 or NODE_4_28175_30022.
- H+ [extracellular space] + Cu2+ [cytosol] ⇌ H+ [cytosol] + Cu2+ [extracellular space]. copper transport out via proton antiport, encoded by NODE_1_596174_599296 or NODE_1_77199_74086 or NODE_1_1351423_1348361 or NODE_1_815491_818562 or NODE_1_2274246_2272981 or NODE_3_830586_833555.
- H2O [cytosol] + ATP [cytosol] + Cu2+ [extracellular space] → H+ [cytosol] + ADP [cytosol] + Phosphate [cytosol] + Cu2+ [cytosol]. Copper transport via ABC system, encoded by NODE_1_644421_646625 or NODE_4_28175_30022.
- H+ [extracellular space] + Ornithine [extracellular space] ⇌ H+ [cytosol] + Ornithine [cytosol]. Arginine permease, encoded by NODE_2_385918_387351 or NODE_2_761654_760104.
- Ornithine [cytosol] + H+ [extracellular space] → H+ [cytosol] + Ornithine [extracellular space]. ornithine mitochondrial transport via proton antiport, encoded by NODE_2_385918_387351 or NODE_2_761654_760104.
- H2 [cytosol] ⇌ H2 [extracellular space]. hydrogen transport via diffusion (extracellular to periplasm), encoded by NODE_3_140098_138098.
- H2 [extracellular space] ⇌ H2 [cytosol]. hydrogen transport diffusion (periplasm), no gene assigned.
- NADP + H2 ⇌ H+ + NADPH in the cytosol. hydrogen:NADP+ oxidoreductase (EC 1.12.1.3), no gene assigned.
- LACT [cytosol] + H+ [extracellular space] → H+ [cytosol] + LACT [extracellular space]. Lactose transport via proton aniport (periplasm), encoded by NODE_1_569728_571260 or NODE_3_875097_873700.
- H+ [extracellular space] + LACT [extracellular space] ⇌ H+ [cytosol] + LACT [cytosol]. Lactose transport via proton symport (periplasm), encoded by NODE_1_569728_571260 or NODE_3_875097_873700.
- H+ + FAD + Hexanoyl-CoA ⇌ FADH2 + (2E)-Hexenoyl-CoA in the cytosol. Hexanoyl-CoA:(acceptor) 2,3-oxidoreductase (EC 1.3.8.1), no gene assigned.
- H+ + NADPH + (2E)-Hexenoyl-CoA → NADP + Hexanoyl-CoA in the cytosol. trans-Hex-2-enoyl-CoA reductase (EC 1.3.1.38), no gene assigned.